KBase model GCF_000012905.2: Alternate Carbon Metabolism
Organism: Cereibacter sphaeroides 2.4.1
4 reactions and 4 genes.
The model file names no subsystems; reactions are grouped by the subsystem or pathway that their identifiers have in BiGG, VMH, KEGG or MetaCyc, so a group may be only a fragment of its pathway.

- Glycolate + Ubiquinone-8 <-> Glyoxalate + Ubiquinol-8 in the cytosol. Glycolate oxidase, encoded by RSP_1020 and RSP_1019 and RSP_1018.
- Glycolate + Menaquinone 8 -> Glyoxalate + Menaquinol 8 in the cytosol. Glycolate oxidase, encoded by RSP_1020 and RSP_1019 and RSP_1018.
- Glycolate + 2-Demethylmenaquinone 8 -> Glyoxalate + 2-Demethylmenaquinol 8 in the cytosol. Glycolate oxidase, encoded by RSP_1020 and RSP_1019 and RSP_1018.
- Maltose + Maltohexaose <-> D-Glucose + Maltoheptaose in the cytosol. Amylomaltase (maltohexaose) (EC 2.4.1.25), encoded by RSP_2451.